Primary bile acid biosynthesis in an organism or community that the file does not name
Subsystem of 1496.16375.PATRIC.KEGGprot.bhi (csbl/cdifficile_diet_interactions), a genome-scale metabolic model of an organism or community that the file does not name. It holds 4 reactions and 1 gene.
The model file names no subsystems; reactions are grouped by the subsystem or pathway that their identifiers have in BiGG, VMH, KEGG or MetaCyc, so a group may be only a fragment of its pathway.
Identifiers like micb:MicB006_2476 are KEGG genes, often of other species, which seem to stand in for this genome's matching genes.

- Glycochenodeoxycholate + H2O <-> Chenodiol + Glycine in the cytosol. Glycochenodeoxycholate amidohydrolase (EC 3.5.1.24), encoded by micb:MicB006_2476.
- Glycocholate + H2O <-> Cholate + Glycine in the cytosol. Glycocholate amidohydrolase (EC 3.5.1.24), encoded by micb:MicB006_2476.
- Taurocholate + H2O <-> Taurine + Cholate in the cytosol. Taurocholate amidohydrolase (EC 3.5.1.24), encoded by micb:MicB006_2476.
- Taurochenodeoxycholate + H2O <-> Taurine + Chenodiol in the cytosol. chenodeoxycholoyltaurine amidohydrolase (EC 3.5.1.24, 3.5.1.74), encoded by micb:MicB006_2476.